chitin derivatives degradation in an organism or community that the file does not name
Subsystem of output_orthofinder_from_LF82 (PaulineGHG/aucomana), a genome-scale metabolic model of an organism or community that the file does not name. It holds 3 reactions and 3 genes.

reaction | equation | compartment | EC | gene rule | PMID
glucosamine-6-phosphate deaminase | α-D-glucosamine 6-phosphate + H2O ⇌ β-D-fructofuranose 6-phosphate + ammonium | cytosol | - | EC042_0706 | -
N-acetyl-D-glucosamine kinase | N-Acetyl-D-glucosamine + ATP → N-acetyl-D-glucosamine 6-phosphate + H+ + ADP | cytosol | - | EC042_1189 | -
N-acetylglucosamine-6-phosphate deacetylase | N-acetyl-D-glucosamine 6-phosphate + H2O → D-glucosamine 6-phosphate + acetate | cytosol | - | EC042_0705 | -

Genes: EC042_0706, EC042_1189, EC042_0705